anhydromuropeptides recycling I in Odoribacter splanchnicus DSM 20712
Subsystem of Generated by homology with MetaCyc database (JunGeng/Microbiota-D3), a genome-scale metabolic model of Odoribacter splanchnicus DSM 20712. It holds 5 reactions and 5 genes.

- L-alanyl-gamma-D-glutamyl-meso-2,6-diaminopimeloyl-D-alanine + H2O -> D-alanine + L-alanyl-gamma-D-glutamyl-meso-diaminopimelate in the system. peptidoglycan LD-carboxypeptidase;muramoyltetrapeptide carboxypeptidase;L,D-carboxypeptidase (EC 3.4.17.13), encoded by CKW01_RS16750 [WP_013613439.1]. Rhea 29855.
- ATP + L-alanyl-gamma-D-glutamyl-meso-diaminopimelate + UDP-N-acetyl-alpha-D-muramate -> ADP + H+ + phosphate + UDP-N-acetyl-alpha-D-muramoyl-L-alanyl-gamma-D-glutamyl-meso-2,6-diaminopimelate in the system. UDP-N-acetylmuramate--L-alanyl-gamma-D-glutamyl-meso-2,6-diaminoheptandioate ligase;UDP-N-acetylmuramate:L-alanyl-gamma-D-glutamyl-meso-diaminopimelate ligase (EC 6.3.2.45), encoded by CKW01_RS16515 [WP_013613393.1]. Rhea 29564.
- N-acetyl-beta-D-glucosamine-1,6-anhydro-N-acetyl-beta-D-muramate + H2O -> 1,6-anhydro-N-acetyl-beta-muramate + N-acetyl-beta-D-glucosamine in the system. beta-N-acetylhexosaminidase;glcNAc-1,6-anhMurNAcaminidase (EC 3.2.1.52), encoded by CKW01_RS16475 [WP_013613385.1].
- phosphoenolpyruvate + UDP-N-acetyl-alpha-D-glucosamine -> phosphate + UDP-N-acetyl-alpha-D-glucosamine-enolpyruvate in the system. UDP-N-acetylglucosamine 1-carboxyvinyltransferase;UDP-N-acetylglucosamine enolpyruvyl transferase (EC 2.5.1.7), encoded by murA [WP_013613258.1]. Rhea 18682; KEGG R00660.
- NADPH + H+ + UDP-N-acetyl-alpha-D-glucosamine-enolpyruvate -> NADP+ + UDP-N-acetyl-alpha-D-muramate in the system. UDP-N-acetylenolpyruvylglucosamine reductase;UDP-N-acetylenolpyruvoylglucosamine reductase (EC 1.3.1.98), encoded by murB [WP_013613662.1]. Rhea 12250; KEGG R03192.